One subsystem of blankName (QuantitativeBiology/ai-hackathon-humangem), a genome-scale metabolic model of Homo sapiens: 170 reactions and 199 genes (part 2 of 2).

89. MAR01150
   5-oxo-6-trans-LTB4 + H+ + NADPH ⇌ 6,7-dihydro-5-oxo-LTB4 + NADP+  (mitochondria)
   Genes: CYP3A43 or CYP2D6 or CYP3A5 or CYP2C18 or CYP2E1 or CYP2J2 or CYP19A1 or CYP1B1 or CYP2C9 or CYP2C8 or CYP1A1 or CYP1A2 or CYP4B1 or CYP2U1 or CYP3A4 or CYP3A7 or CYP2S1 or CYP4F11 or CYP4Z1 or CYP4F12 or CYP4X1 or CYP4F8 or CYP2B6 or CYP2F1 or CYP2A13 or CYP2A7 or CYP2A6

90. MAR01154, EC 1.14.14.1
   6,7-dihydro-5-oxo-LTB4 + H+ + NADPH ⇌ 6,7-dihydro-LTB4 + NADP+  (mitochondria)
   Genes: CYP3A43 or CYP2D6 or CYP3A5 or CYP2C18 or CYP2E1 or CYP2J2 or CYP19A1 or CYP1B1 or CYP2C9 or CYP2C8 or CYP1A1 or CYP1A2 or CYP4B1 or CYP2U1 or CYP3A4 or CYP3A7 or CYP2C19 or CYP2S1 or CYP4F11 or CYP4Z1 or CYP4F12 or CYP4X1 or CYP4F8 or CYP2B6 or CYP2F1 or CYP2A13 or CYP2A7 or CYP2A6
   Evidence: PMID 9694844

91. MAR01158, EC 6.2.1.3
   6,7-dihydro-5-oxo-LTB4 + ATP + CoA → 5-oxo-12(R)-hydroxy-eicosa-(8E,10E,14Z)-trienoyl-CoA + AMP + PPi  (mitochondria)
   Genes: ACSL4 or ACSBG1 or ACSL3 or ACSBG2 or SLC27A2 or ACSL1 or ACSL6 or ACSL5
   Evidence: PMID 9784915

92. MAR01161, EC 1.3.3.6
   5-oxo-12(R)-hydroxy-eicosa-(8E,10E,14Z)-trienoyl-CoA + O2 → 5-oxo-12(R)-hydroxy-eicosa-(2E,8E,10E,14Z)-tetraenoyl-CoA + H2O2  (mitochondria)
   Genes: ACOX3 or ACOX1
   Evidence: PMID 7649996

93. MAR01163, EC 4.2.1.17
   5-oxo-12(R)-hydroxy-eicosa-(2E,8E,10E,14Z)-tetraenoyl-CoA + H2O → 3(S),12(R)-dihydroxy-5-oxo-eicosa-(8E,10E,14Z)-trienoyl-CoA  (mitochondria)
   Genes: HADHA
   Evidence: PMID 7649996

94. MAR01165, EC 1.1.1.35, 1.1.1.211
   3(S),12(R)-dihydroxy-5-oxo-eicosa-(8E,10E,14Z)-trienoyl-CoA + NAD+ → 3,5-dioxo-12(R)-hydroxy-eicosa-(8E,10E,14Z)-trienoyl-CoA + H+ + NADH  (mitochondria)
   Genes: HSD17B10 and HADHA and HADH
   Evidence: PMID 7649996

95. MAR01167, EC 2.3.1.16, 1.1.1.211
   3,5-dioxo-12(R)-hydroxy-eicosa-(8E,10E,14Z)-trienoyl-CoA + CoA → 3-oxo-10(R)-hydroxy-octadeca-(6E,8E,12Z)-trienoyl-CoA + acetyl-CoA  (mitochondria)
   Genes: HADHA and HADHB and ACAA2
   Evidence: PMID 7649996

96. MAR01170, EC 3.1.2.2
   3-oxo-10(R)-hydroxy-octadeca-(6E,8E,12Z)-trienoyl-CoA + H2O → 3-oxo-10(R)-hydroxy-octadeca-(6E,8E,12Z)-trienoate + CoA + H+  (mitochondria)
   Genes: ACOT7 or ACOT2 or BAAT or ACOT4 or ACOT1 or ACOT6
   Evidence: PMID 11673457

97. MAR01151
   5-oxo-6-trans-LTB4 + H+ + NADPH ⇌ 6,7-dihydro-5-oxo-LTB4 + NADP+  (endoplasmic reticulum)
   Genes: CYP3A43 or CYP2D6 or CYP3A5 or CYP2C18 or CYP2E1 or CYP2J2 or CYP19A1 or CYP1B1 or CYP2C9 or CYP2C8 or CYP1A1 or CYP1A2 or CYP4B1 or CYP2U1 or CYP3A4 or CYP3A7 or CYP2S1 or CYP4F11 or CYP4Z1 or CYP4F12 or CYP4X1 or CYP4F8 or CYP2B6 or CYP2F1 or CYP2A13 or CYP2A7 or CYP2A6

98. MAR01155, EC 1.14.14.1
   6,7-dihydro-5-oxo-LTB4 + H+ + NADPH ⇌ 6,7-dihydro-LTB4 + NADP+  (endoplasmic reticulum)
   Genes: CYP3A43 or CYP2D6 or CYP3A5 or CYP2C18 or CYP2E1 or CYP2J2 or CYP19A1 or CYP1B1 or CYP2C9 or CYP2C8 or CYP1A1 or CYP1A2 or CYP4B1 or CYP2U1 or CYP3A4 or CYP3A7 or CYP2C19 or CYP2S1 or CYP4F11 or CYP4Z1 or CYP4F12 or CYP4X1 or CYP4F8 or CYP2B6 or CYP2F1 or CYP2A13 or CYP2A7 or CYP2A6
   Evidence: PMID 9694844

99. MAR01159, EC 6.2.1.3
   6,7-dihydro-5-oxo-LTB4 + ATP + CoA → 5-oxo-12(R)-hydroxy-eicosa-(8E,10E,14Z)-trienoyl-CoA + AMP + PPi  (endoplasmic reticulum)
   Genes: ACSL4 or ACSBG1 or ACSL3 or ACSBG2 or SLC27A2 or ACSL1 or ACSL6 or ACSL5
   Evidence: PMID 9784915

100. MAR01152
   5-oxo-6-trans-LTB4 + H+ + NADPH ⇌ 6,7-dihydro-5-oxo-LTB4 + NADP+  (peroxisome)
   Genes: CYP3A43 or CYP2D6 or CYP3A5 or CYP2C18 or CYP2E1 or CYP2J2 or CYP19A1 or CYP1B1 or CYP2C9 or CYP2C8 or CYP1A1 or CYP1A2 or CYP4B1 or CYP2U1 or CYP3A4 or CYP3A7 or CYP2S1 or CYP4F11 or CYP4Z1 or CYP4F12 or CYP4X1 or CYP4F8 or CYP2B6 or CYP2F1 or CYP2A13 or CYP2A7 or CYP2A6

101. MAR01156, EC 1.14.14.1
   6,7-dihydro-5-oxo-LTB4 + H+ + NADPH ⇌ 6,7-dihydro-LTB4 + NADP+  (peroxisome)
   Genes: CYP3A43 or CYP2D6 or CYP3A5 or CYP2C18 or CYP2E1 or CYP2J2 or CYP19A1 or CYP1B1 or CYP2C9 or CYP2C8 or CYP1A1 or CYP1A2 or CYP4B1 or CYP2U1 or CYP3A4 or CYP3A7 or CYP2C19 or CYP2S1 or CYP4F11 or CYP4Z1 or CYP4F12 or CYP4X1 or CYP4F8 or CYP2B6 or CYP2F1 or CYP2A13 or CYP2A7 or CYP2A6
   Evidence: PMID 9694844

102. MAR01160, EC 6.2.1.3
   6,7-dihydro-5-oxo-LTB4 + ATP + CoA → 5-oxo-12(R)-hydroxy-eicosa-(8E,10E,14Z)-trienoyl-CoA + AMP + PPi  (peroxisome)
   Genes: ACSL4 or ACSBG1 or ACSL3 or ACSBG2 or SLC27A2 or ACSL1 or ACSL6 or ACSL5
   Evidence: PMID 9784915

103. MAR01162, EC 1.3.3.6
   5-oxo-12(R)-hydroxy-eicosa-(8E,10E,14Z)-trienoyl-CoA + FAD → 5-oxo-12(R)-hydroxy-eicosa-(2E,8E,10E,14Z)-tetraenoyl-CoA + FADH2  (peroxisome)
   Genes: ACOX3 or ACOX1
   Evidence: PMID 7649996

104. MAR01164, EC 4.2.1.17
   5-oxo-12(R)-hydroxy-eicosa-(2E,8E,10E,14Z)-tetraenoyl-CoA + H2O → 3(S),12(R)-dihydroxy-5-oxo-eicosa-(8E,10E,14Z)-trienoyl-CoA  (peroxisome)
   Genes: HADHA and EHHADH and ECI1 and ECI2
   Evidence: PMID 7649996

105. MAR01166, EC 1.1.1.35, 1.1.1.211
   3(S),12(R)-dihydroxy-5-oxo-eicosa-(8E,10E,14Z)-trienoyl-CoA + NAD+ → 3,5-dioxo-12(R)-hydroxy-eicosa-(8E,10E,14Z)-trienoyl-CoA + H+ + NADH  (peroxisome)
   Genes: ACAA1 and EHHADH and HSD17B4
   Evidence: PMID 7649996

106. MAR01168, EC 2.3.1.16
   3,5-dioxo-12(R)-hydroxy-eicosa-(8E,10E,14Z)-trienoyl-CoA + CoA → 3-oxo-10(R)-hydroxy-octadeca-(6E,8E,12Z)-trienoyl-CoA + acetyl-CoA  (peroxisome)
   Genes: ACAA1 and MYO5B
   Evidence: PMID 7649996

107. MAR01171, EC 3.1.2.2
   3-oxo-10(R)-hydroxy-octadeca-(6E,8E,12Z)-trienoyl-CoA + H2O → 3-oxo-10(R)-hydroxy-octadeca-(6E,8E,12Z)-trienoate + CoA + H+  (peroxisome)
   Genes: ACOT7 or ACOT2 or BAAT or ACOT4 or ACOT1 or ACOT6
   Evidence: PMID 11673457

108. MAR01186
   5-oxo-(6E)-12-epi-LTB4 ⇌ 5-oxo-12-HETE  (cytosol)
   Evidence: PMID 1326548, 7929234

109. MAR01190, EC 1.1.1.184
   5-oxo-(6E)-12-epi-LTB4 + H+ + NADPH ⇌ 6-trans-12-epi-LTB4 + NADP+  (cytosol)
   Genes: DHRS4 or CBR1 or CBR3
   Evidence: PMID 9694844

110. MAR01191, EC 1.1.1.184
   5-oxo-(6E)-12-epi-LTB4 + H+ + NADPH ⇌ 6-trans-12-epi-LTB4 + NADP+  (mitochondria)
   Genes: DHRS4 or CBR1 or CBR3
   Evidence: PMID 9694844

111. MAR01192, EC 1.1.1.184
   5-oxo-(6E)-12-epi-LTB4 + H+ + NADPH ⇌ 6-trans-12-epi-LTB4 + NADP+  (peroxisome)
   Genes: DHRS4 or CBR1 or CBR3
   Evidence: PMID 9694844

112. MAR01193, EC 1.14.14.1
   5-oxo-(6E)-12-epi-LTB4 + H+ + NADPH ⇌ 6,7-dihydro-5-oxo-12-epi-LTB4 + NADP+  (cytosol)
   Genes: CYP3A43 or CYP2D6 or CYP3A5 or CYP2C18 or CYP2E1 or CYP2J2 or CYP19A1 or CYP1B1 or CYP2C9 or CYP2C8 or CYP1A1 or CYP1A2 or CYP4B1 or CYP2U1 or CYP3A4 or CYP3A7 or CYP2C19 or CYP2S1 or CYP4F11 or CYP4Z1 or CYP4F12 or CYP4X1 or CYP4F8 or CYP2B6 or CYP2F1 or CYP2A13 or CYP2A7 or CYP2A6
   Evidence: PMID 9694844

113. MAR01197
   6,7-dihydro-12-epi-LTB4 + NADP+ ⇌ 6,7-dihydro-5-oxo-12-epi-LTB4 + H+ + NADPH  (cytosol)

114. MAR01200, EC 6.2.1.3
   6,7-dihydro-5-oxo-12-epi-LTB4 + ATP + CoA → 5-oxo-12(S)-hydroxy-eicosa-(8E,10E,14Z)-trienoyl-CoA + AMP + PPi  (cytosol)
   Genes: ACSL4 or ACSBG1 or ACSL3 or ACSBG2 or SLC27A2 or ACSL1 or ACSL6 or ACSL5
   Evidence: PMID 9784915

115. MAR01194, EC 1.14.14.1
   5-oxo-(6E)-12-epi-LTB4 + H+ + NADPH ⇌ 6,7-dihydro-5-oxo-12-epi-LTB4 + NADP+  (mitochondria)
   Genes: CYP3A43 or CYP2D6 or CYP3A5 or CYP2C18 or CYP2E1 or CYP2J2 or CYP19A1 or CYP1B1 or CYP2C9 or CYP2C8 or CYP1A1 or CYP1A2 or CYP4B1 or CYP2U1 or CYP3A4 or CYP3A7 or CYP2C19 or CYP2S1 or CYP4F11 or CYP4Z1 or CYP4F12 or CYP4X1 or CYP4F8 or CYP2B6 or CYP2F1 or CYP2A13 or CYP2A7 or CYP2A6
   Evidence: PMID 9694844

116. MAR01198
   6,7-dihydro-12-epi-LTB4 + NADP+ ⇌ 6,7-dihydro-5-oxo-12-epi-LTB4 + H+ + NADPH  (mitochondria)

117. MAR01201, EC 6.2.1.3
   6,7-dihydro-5-oxo-12-epi-LTB4 + ATP + CoA → 5-oxo-12(S)-hydroxy-eicosa-(8E,10E,14Z)-trienoyl-CoA + AMP + PPi  (mitochondria)
   Genes: ACSL4 or ACSBG1 or ACSL3 or ACSBG2 or SLC27A2 or ACSL1 or ACSL6 or ACSL5
   Evidence: PMID 9784915

118. MAR01204, EC 1.3.3.6
   5-oxo-12(S)-hydroxy-eicosa-(8E,10E,14Z)-trienoyl-CoA + O2 → 5-oxo-12(S)-hydroxy-eicosa-(2E,8E,10E,14Z)-tetraenoyl-CoA + H2O2  (mitochondria)
   Genes: ACOX3 or ACOX1
   Evidence: PMID 7649996

119. MAR01206, EC 4.2.1.17
   5-oxo-12(S)-hydroxy-eicosa-(2E,8E,10E,14Z)-tetraenoyl-CoA + H2O → 3(S),12(S)-dihydroxy-5-oxo-eicosa-(8E,10E,14Z)-trienoyl-CoA  (mitochondria)
   Genes: HADHA
   Evidence: PMID 7649996

120. MAR01208, EC 1.1.1.35, 1.1.1.211
   3(S),12(S)-dihydroxy-5-oxo-eicosa-(8E,10E,14Z)-trienoyl-CoA + NAD+ → 3,5-dioxo-12(S)-hydroxy-eicosa-(8E,10E,14Z)-trienoyl-CoA + H+ + NADH  (mitochondria)
   Genes: HSD17B10 and HADHA and HADH
   Evidence: PMID 7649996

121. MAR01210, EC 2.3.1.16, 1.1.1.211
   3,5-dioxo-12(S)-hydroxy-eicosa-(8E,10E,14Z)-trienoyl-CoA + CoA → 3-oxo-10(S)-hydroxy-octadeca-(6E,8E,12Z)-trienoyl-CoA + acetyl-CoA  (mitochondria)
   Genes: HADHA and HADHB and ACAA2
   Evidence: PMID 7649996

122. MAR01212, EC 3.1.2.2
   3-oxo-10(S)-hydroxy-octadeca-(6E,8E,12Z)-trienoyl-CoA + H2O → 3-oxo-10(S)-hydroxy-octadeca-(6E,8E,12Z)-trienoate + CoA + H+  (mitochondria)
   Genes: ACOT7 or ACOT2 or BAAT or ACOT4 or ACOT1 or ACOT6
   Evidence: PMID 11673457

123. MAR01195, EC 1.14.14.1
   5-oxo-(6E)-12-epi-LTB4 + H+ + NADPH ⇌ 6,7-dihydro-5-oxo-12-epi-LTB4 + NADP+  (endoplasmic reticulum)
   Genes: CYP3A43 or CYP2D6 or CYP3A5 or CYP2C18 or CYP2E1 or CYP2J2 or CYP19A1 or CYP1B1 or CYP2C9 or CYP2C8 or CYP1A1 or CYP1A2 or CYP4B1 or CYP2U1 or CYP3A4 or CYP3A7 or CYP2C19 or CYP2S1 or CYP4F11 or CYP4Z1 or CYP4F12 or CYP4X1 or CYP4F8 or CYP2B6 or CYP2F1 or CYP2A13 or CYP2A7 or CYP2A6
   Evidence: PMID 9694844

124. MAR01202, EC 6.2.1.3
   6,7-dihydro-5-oxo-12-epi-LTB4 + ATP + CoA → 5-oxo-12(S)-hydroxy-eicosa-(8E,10E,14Z)-trienoyl-CoA + AMP + PPi  (endoplasmic reticulum)
   Genes: ACSL4 or ACSBG1 or ACSL3 or ACSBG2 or SLC27A2 or ACSL1 or ACSL6 or ACSL5
   Evidence: PMID 9784915

125. MAR01196, EC 1.14.14.1
   5-oxo-(6E)-12-epi-LTB4 + H+ + NADPH ⇌ 6,7-dihydro-5-oxo-12-epi-LTB4 + NADP+  (peroxisome)
   Genes: CYP3A43 or CYP2D6 or CYP3A5 or CYP2C18 or CYP2E1 or CYP2J2 or CYP19A1 or CYP1B1 or CYP2C9 or CYP2C8 or CYP1A1 or CYP1A2 or CYP4B1 or CYP2U1 or CYP3A4 or CYP3A7 or CYP2C19 or CYP2S1 or CYP4F11 or CYP4Z1 or CYP4F12 or CYP4X1 or CYP4F8 or CYP2B6 or CYP2F1 or CYP2A13 or CYP2A7 or CYP2A6
   Evidence: PMID 9694844

126. MAR01199
   6,7-dihydro-12-epi-LTB4 + NADP+ ⇌ 6,7-dihydro-5-oxo-12-epi-LTB4 + H+ + NADPH  (peroxisome)

127. MAR01203, EC 6.2.1.3
   6,7-dihydro-5-oxo-12-epi-LTB4 + ATP + CoA → 5-oxo-12(S)-hydroxy-eicosa-(8E,10E,14Z)-trienoyl-CoA + AMP + PPi  (peroxisome)
   Genes: ACSL4 or ACSBG1 or ACSL3 or ACSBG2 or SLC27A2 or ACSL1 or ACSL6 or ACSL5
   Evidence: PMID 9784915

128. MAR01205, EC 1.3.3.6
   5-oxo-12(S)-hydroxy-eicosa-(8E,10E,14Z)-trienoyl-CoA + FAD → 5-oxo-12(S)-hydroxy-eicosa-(2E,8E,10E,14Z)-tetraenoyl-CoA + FADH2  (peroxisome)
   Genes: ACOX3 or ACOX1
   Evidence: PMID 7649996

129. MAR01207, EC 4.2.1.17
   5-oxo-12(S)-hydroxy-eicosa-(2E,8E,10E,14Z)-tetraenoyl-CoA + H2O → 3(S),12(S)-dihydroxy-5-oxo-eicosa-(8E,10E,14Z)-trienoyl-CoA  (peroxisome)
   Genes: HADHA and EHHADH and ECI1 and ECI2
   Evidence: PMID 7649996

130. MAR01209, EC 1.1.1.35, 1.1.1.211
   3(S),12(S)-dihydroxy-5-oxo-eicosa-(8E,10E,14Z)-trienoyl-CoA + NAD+ → 3,5-dioxo-12(S)-hydroxy-eicosa-(8E,10E,14Z)-trienoyl-CoA + H+ + NADH  (peroxisome)
   Genes: ACAA1 and EHHADH and HSD17B4
   Evidence: PMID 7649996

131. MAR01211, EC 2.3.1.16
   3,5-dioxo-12(S)-hydroxy-eicosa-(8E,10E,14Z)-trienoyl-CoA + CoA → 3-oxo-10(S)-hydroxy-octadeca-(6E,8E,12Z)-trienoyl-CoA + acetyl-CoA  (peroxisome)
   Genes: ACAA1 and MYO5B
   Evidence: PMID 7649996

132. MAR01213, EC 3.1.2.2
   3-oxo-10(S)-hydroxy-octadeca-(6E,8E,12Z)-trienoyl-CoA + H2O → 3-oxo-10(S)-hydroxy-octadeca-(6E,8E,12Z)-trienoate + CoA + H+  (peroxisome)
   Genes: ACOT7 or ACOT2 or BAAT or ACOT4 or ACOT1 or ACOT6
   Evidence: PMID 11673457

133. MAR01235, EC 1.14.13.30
   10,11-dihydro-LTB4 + H+ + NADPH + O2 → 20-OH-10,11-dihydro-LTB4 + H2O + NADP+  (endoplasmic reticulum)
   Genes: CYP4F11 or CYP4F22 or CYP4F2 or CYP4F8 or CYP4F3
   Evidence: PMID 9862787, 8244977

134. MAR01237, EC 1.14.13.30
   20-OH-10,11-dihydro-LTB4 + H+ + NADPH + O2 → 10,11-dihydro-20-dihydroxy-LTB4 + H2O + NADP+  (endoplasmic reticulum)
   Genes: CYP4F11 or CYP4F22 or CYP4F2 or CYP4F8 or CYP4F3
   Evidence: PMID 9862787, 8244977

135. MAR01239, EC 1.14.13.30
   10,11-dihydro-20-dihydroxy-LTB4 + H+ + NADPH + O2 → 10,11-dihydro-20-trihydroxy-LTB4 + H2O + NADP+  (endoplasmic reticulum)
   Genes: CYP4F11 or CYP4F22 or CYP4F2 or CYP4F8 or CYP4F3
   Evidence: PMID 9862787, 8244977

136. MAR01245, EC 1.1.1.184
   20-COOH-10,11-dihydro-LTB4 + NADP+ → 20-COOH-LTB4 + H+ + NADPH  (mitochondria)
   Genes: DHRS4 or CBR1 or CBR3
   Evidence: PMID 9862787, 8847485

137. MAR01247
   20-COOH-LTB4 + CoA + FAD + H2O + NAD+ → 18-COOH-LTB4 + acetyl-CoA + FADH2 + H+ + NADH  (mitochondria)

138. MAR01249, EC 6.2.1.3
   20-COOH-LTB4 + ATP + CoA → 20-CoA-20-oxo-LTB4 + AMP + PPi  (mitochondria)
   Genes: ACSL4 or ACSBG1 or ACSL3 or ACSBG2 or SLC27A2 or ACSL1 or ACSL6 or ACSL5
   Evidence: PMID 9784915

139. MAR01253, EC 1.3.3.6
   20-CoA-20-oxo-LTB4 + O2 → (18E)-20-oxo-20-CoA-LTB4 + H2O2  (mitochondria)
   Genes: ACOX3 or ACOX1
   Evidence: PMID 12054595

140. MAR01255, EC 4.2.1.17
   (18E)-20-oxo-20-CoA-LTB4 + H2O → 20-CoA-20-oxo-18r-hydroxy-LTB4  (mitochondria)
   Genes: HADHA
   Evidence: PMID 12054595

141. MAR01257, EC 1.1.1.35, 1.1.1.211
   20-CoA-20-oxo-18r-hydroxy-LTB4 + NAD+ → 18,20-dioxo-20-CoA-LTB4 + H+ + NADH  (mitochondria)
   Genes: HSD17B10 and HADHA and HADH
   Evidence: PMID 12054595

142. MAR01259, EC 2.3.1.16, 1.1.1.211
   18,20-dioxo-20-CoA-LTB4 + CoA → 18-CoA-18-oxo-dinor-LTB4 + acetyl-CoA  (mitochondria)
   Genes: HADHA and HADHB and ACAA2
   Evidence: PMID 12054595

143. MAR01261, EC 3.1.2.2
   18-CoA-18-oxo-dinor-LTB4 + H2O → CoA + H+ + omega-carboxy-trinor-LTB4  (mitochondria)
   Genes: ACOT7 or ACOT2 or BAAT or ACOT4 or ACOT1 or ACOT6
   Evidence: PMID 11673457

144. MAR01246, EC 1.1.1.184
   20-COOH-10,11-dihydro-LTB4 + NADP+ → 20-COOH-LTB4 + H+ + NADPH  (peroxisome)
   Genes: DHRS4 or CBR1 or CBR3
   Evidence: PMID 9862787, 8847485

145. MAR01251, EC 6.2.1.3
   20-COOH-LTB4 + ATP + CoA → 20-CoA-20-oxo-LTB4 + AMP + PPi  (peroxisome)
   Genes: ACSL4 or ACSBG1 or ACSL3 or ACSBG2 or SLC27A2 or ACSL1 or ACSL6 or ACSL5
   Evidence: PMID 9784915

146. MAR01254, EC 1.3.3.6
   20-CoA-20-oxo-LTB4 + FAD → (18E)-20-oxo-20-CoA-LTB4 + FADH2  (peroxisome)
   Genes: ACOX3 or ACOX1
   Evidence: PMID 12054595

147. MAR01256, EC 4.2.1.17
   (18E)-20-oxo-20-CoA-LTB4 + H2O → 20-CoA-20-oxo-18r-hydroxy-LTB4  (peroxisome)
   Genes: HADHA and EHHADH and ECI1 and ECI2
   Evidence: PMID 12054595

148. MAR01258, EC 1.1.1.35, 1.1.1.211
   20-CoA-20-oxo-18r-hydroxy-LTB4 + NAD+ → 18,20-dioxo-20-CoA-LTB4 + H+ + NADH  (peroxisome)
   Genes: ACAA1 and EHHADH and HSD17B4
   Evidence: PMID 12054595

149. MAR01260, EC 2.3.1.16
   18,20-dioxo-20-CoA-LTB4 + CoA → 18-CoA-18-oxo-dinor-LTB4 + acetyl-CoA  (peroxisome)
   Genes: ACAA1 and MYO5B
   Evidence: PMID 12054595

150. MAR01262, EC 3.1.2.2
   18-CoA-18-oxo-dinor-LTB4 + H2O → CoA + H+ + omega-carboxy-trinor-LTB4  (peroxisome)
   Genes: ACOT7 or ACOT2 or BAAT or ACOT4 or ACOT1 or ACOT6
   Evidence: PMID 11673457

151. MAR01250, EC 6.2.1.3
   20-COOH-LTB4 + ATP + CoA → 20-CoA-20-oxo-LTB4 + AMP + PPi  (endoplasmic reticulum)
   Genes: ACSL4 or ACSBG1 or ACSL3 or ACSBG2 or SLC27A2 or ACSL1 or ACSL6 or ACSL5
   Evidence: PMID 9784915

152. MAR01265, EC 6.2.1.3
   10,11-dihydro-LTB4 + ATP + CoA → 10,11-dihydro-LTB4-CoA + AMP + PPi  (endoplasmic reticulum)
   Genes: ACSL4 or ACSBG1 or ACSL3 or ACSBG2 or SLC27A2 or ACSL1 or ACSL6 or ACSL5
   Evidence: PMID 9784915

153. (7E,9E,11Z,14Z)-(5S,6R)-6-(cystein-S-yl)-5-hydroxyicosa-7,9,11,14-tetraenoate,NADPH:oxygen oxidoreductase (20-hydroxylating), EC 1.14.13.34
   H+ + leukotriene E4 + NADPH + O2 → 20-hydroxy-LTE4 + H2O + NADP+  (peroxisome)
   Evidence: PMID 12054595

154. MAR01288, EC 1.1.1.1
   20-hydroxy-LTE4 + NAD+ → 20-oxo-LTE4 + H+ + NADH  (peroxisome)
   Genes: ADHFE1 or ADH6 or ADH1A or ADH7 or ADH1B or ADH5 or ADH4 or ADH1C
   Evidence: PMID 12054595

155. MAR01289, EC 1.2.1.3
   20-oxo-LTE4 + H2O + NAD+ → 20-COOH-LTE4 + 2 H+ + NADH  (peroxisome)
   Genes: ALDH3A2 or ALDH2 or ALDH1B1 or ALDH9A1 or ALDH7A1
   Evidence: PMID 12054595

156. MAR01290, EC 6.2.1.3
   20-COOH-LTE4 + ATP + CoA → 20-COOH-LTE4-CoA + AMP + PPi  (peroxisome)
   Genes: ACSL4 or ACSBG1 or ACSL3 or ACSBG2 or SLC27A2 or ACSL1 or ACSL6 or ACSL5
   Evidence: PMID 9784915

157. MAR01291, EC 1.3.3.6
   20-COOH-LTE4-CoA + FAD → (18E)-20-oxo-20-CoA-LTE4 + FADH2  (peroxisome)
   Genes: ACOX3 or ACOX1
   Evidence: PMID 12054595

158. MAR01292, EC 4.2.1.17
   (18E)-20-oxo-20-CoA-LTE4 + H2O → 18(R)-hydroxy-20-oxo-20-CoA-LTE4  (peroxisome)
   Genes: HADHA and EHHADH and ECI1 and ECI2
   Evidence: PMID 12054595

159. MAR01293, EC 1.1.1.35, 1.1.1.211
   18(R)-hydroxy-20-oxo-20-CoA-LTE4 + NAD+ → 20-COOH-18-oxo-LTE4-CoA + H+ + NADH  (peroxisome)
   Genes: ACAA1 and EHHADH and HSD17B4
   Evidence: PMID 12054595, 12054595

160. MAR01294, EC 2.3.1.16
   20-COOH-18-oxo-LTE4-CoA + CoA → acetyl-CoA + omega-COOH-dinor-LTE4-CoA  (peroxisome)
   Genes: ACAA1 and MYO5B
   Evidence: PMID 12054595

161. MAR01295, EC 3.1.2.2
   18-COOH-LTE4 + CoA + H+ ⇌ H2O + omega-COOH-dinor-LTE4-CoA  (peroxisome)
   Genes: ACOT7 or ACOT2 or BAAT or ACOT4 or ACOT1 or ACOT6
   Evidence: PMID 11673457

162. MAR01296, EC 1.3.3.6
   FAD + omega-COOH-dinor-LTE4-CoA → 18-COOH-(16E)-dinor-LTE5-CoA + FADH2  (peroxisome)
   Genes: ACAA1 or ACOX3 or ACOX1 or ACOX2
   Evidence: PMID 12054595

163. MAR01297, EC 1.3.1.34
   18-COOH-(15E)-dinor-LTE4-CoA + NADP+ ⇌ 18-COOH-(16E)-dinor-LTE5-CoA + H+ + NADPH  (peroxisome)
   Genes: DECR2
   Evidence: PMID 12054595

164. MAR01298, EC 5.3.3.8
   16e-18-oxo-18-CoA-dinor-LTE4 ⇌ 18-COOH-(15E)-dinor-LTE4-CoA  (peroxisome)
   Genes: HADHA and EHHADH and ECI1 and ECI2
   Evidence: PMID 12054595

165. MAR01299, EC 4.2.1.17
   16e-18-oxo-18-CoA-dinor-LTE4 + H2O → 16(S)-hydroxy-18-oxo-18-CoA-LTE4  (peroxisome)
   Genes: HADHA and EHHADH and ECI1 and ECI2
   Evidence: PMID 12054595

166. MAR01300, EC 1.1.1.35, 1.1.1.211
   16(S)-hydroxy-18-oxo-18-CoA-LTE4 + NAD+ → 16,18-oxo-18-CoA-dinor-LTE4 + H+ + NADH  (peroxisome)
   Genes: ACAA1 and EHHADH and HSD17B4
   Evidence: PMID 12054595, 12054595

167. MAR01301, EC 2.3.1.16
   16e-18-oxo-18-CoA-dinor-LTE4 + CoA + H2O → acetyl-CoA + 5 H+ + omega-COOH-tetranor-LTE3-CoA  (peroxisome)
   Genes: ACAA1 and MYO5B

168. MAR01302, EC 3.1.2.27, 2.3.1.65
   H+ + H2O + omega-COOH-tetranor-LTE3-CoA → CoA + omega-COOH-tetranor-LTE3  (peroxisome)
   Genes: ACOT8 or BAAT

169. MAR01303, EC 1.3.3.6
   FAD + 3 H+ + omega-COOH-tetranor-LTE3-CoA → (13E)-tetranor-16-oxo-16-CoA-LTE4 + FADH2  (peroxisome)
   Genes: ACOX3 or ACOX1

170. MAR01304, EC 3.1.2.2
   (13E)-tetranor-16-oxo-16-CoA-LTE4 + H2O → (13E)-tetranor-16-carboxy-LTE4 + CoA + H+  (peroxisome)
   Genes: ACOT7 or ACOT2 or BAAT or ACOT4 or ACOT1 or ACOT6
   Evidence: PMID 11673457

Subsystem: Leukotriene metabolism